Tryptophan metabolism in Corynebacterium diphtheriae (strain 31A)
Subsystem of Path2Models BMID000000141364, a genome-scale metabolic model of Corynebacterium diphtheriae (strain 31A). It holds 5 reactions and 6 genes.
The model assigns no subsystems; reactions are grouped by the KEGG pathway of their KEGG reaction, so a group may be only a fragment of its pathway. Arrows are two-way because the pipeline did not curate directions.

1. (S)-3-Hydroxybutanoyl-CoA hydro-lyase, EC 4.2.1.-, 4.2.1.116, 4.2.1.17, 4.2.1.55
   H2O + crotonoyl-CoA(4-) <=> (S)-3-hydroxybutanoyl-CoA(4-)  (intracellular)
   Genes: CD31A_0823 or MetaCyc_GH9X_843_MONOMER or MetaCyc_GH9X_916_MONOMER

2. R02670, EC 1.11.1.21, 1.11.1.6
   2 H(+) + 2 hydrogen peroxide + 2 superoxide + Cinnavalininate <=> 2 3-hydroxyanthranilate + 4 dioxygen  (intracellular)
   Genes: CD31A_0281

3. 3-Indoleacetonitrile aminohydrolase, EC 3.5.5.1
   H(+) + indole-3-acetonitrile + 2 H2O <=> H(+) + NH4(+) + indole-3-acetate  (intracellular)
   Genes: MetaCyc_GH9X_2186_MONOMER

4. Indole-3-acetamide amidohydrolase, EC 3.5.1.4
   H2O + indole-3-acetamide <=> NH4(+) + indole-3-acetate  (intracellular)
   Genes: MetaCyc_GH9X_2326_MONOMER

5. R04293
   H2O + quinolinate(2-) <=> cis,cis-2-amino-3-(3-oxoprop-1-enyl)but-2-enedioate  (intracellular)